bin_169 (David-Lee86/min-com-choc): biotin biosynthesis from 8-amino-7-oxononanoate I
Organism: an organism or community that the file does not name
4 reactions and 4 genes.

1. S-Adenosyl-L-methionine:8-amino-7-oxononanoate aminotransferase
   S-adenosyl-L-methionine + (8S)-8-amino-7-oxononanoate <=> S-adenosyl-4-methylsulfanyl-2-oxobutanoate + (7R,8S)-diaminononanoate  (cytosol)
   Genes: bin_169_contig55_30453_31745_+

2. 7,8-Diaminononanoate:carbon-dioxide cyclo-ligase
   (7R,8S)-diaminononanoate + CO2 + ATP => dethiobiotin + phosphate + ADP + 3 H+  (cytosol)
   Genes: (bin_169_contig55_27478_28200_-) or (bin_169_contig55_26776_27447_-) or (bin_169_contig22_2396_3097_+)

3. RXN-17472
   S-adenosyl-L-methionine + a sulfurated + dethiobiotin + 2 a reduced [2Fe-2S] ferredoxin + H+ => an unsulfurated + 4,5-secobiotin + 5'-deoxyadenosine + L-methionine + 2 an oxidized [2Fe-2S] ferredoxin  (cytosol)

4. RXN-17473
   S-adenosyl-L-methionine + 4,5-secobiotin => biotin + 5'-deoxyadenosine + L-methionine + H+  (cytosol)